Glycerophospholipid metabolism in Cutibacterium granulosum TM11
Subsystem of AGORA2 Cutibacterium granulosum TM11, a genome-scale metabolic model of Cutibacterium granulosum TM11, version 2.01. It holds 127 reactions and 19 genes.

reaction | equation | compartment | EC | gene rule | PMID
AGPAT120: 1-tetradecanoyl-sn-glycerol 3-phosphate O-acyltransferase (n-C12:0) | 1-acyl-sn-glycerol 3-phosphate(2-) + Dodecanoyl-ACP (n-C12:0ACP) → acyl carrier protein + 1,2-didodecanoyl-sn-glycerol 3-phosphate | cytosol | 2.3.1.51 | H640_RS05560 or H640_RS05340 or H640_RS01870 or H640_RS09525 | -
2MBCOATA: 2-methylbutanoyl-CoA[acyl-carrier-protein] transferase | 2-methylbutanoyl-CoA(4-) + acyl carrier protein ⇌ 2-methylbutanoyl-ACP,2-methylbutyryl-ACP + CoA | cytosol | 2.3.1.180 | H640_RS03490 | -
AIHPDCOATA: 14-methyl-hexa-decanoyl-ACP[acyl-carrier-protein] transferase | 14-methyl-hexa-decanoyl-ACP + CoA ⇌ acyl carrier protein + fa12coa,Anteiso-C17:0 CoA Anteisoheptadecanoyl-CoA | cytosol | 2.3.1.180 | H640_RS03490 | -
AIPDCOATA: 12-methyl-tetra-decanoyl-ACP[acyl-carrier-protein] transferase | 12-methyl-tetra-decanoyl-ACP + CoA ⇌ acyl carrier protein + fa4coa,Anteiso-C15:0 CoA Anteisopentadecanoyl-CoA | cytosol | 2.3.1.180 | H640_RS03490 | -
IBCOATA: 2-methylpropionyl-CoA[acyl-carrier-protein] transferase | acyl carrier protein + isobutyryl-CoA(4-) ⇌ 2-methylpropionyl-ACP,isobutyryl-ACP + CoA | cytosol | 2.3.1.180 | H640_RS03490 | -
IHDCOATA: 14-methyl-pentadecanoyl-ACP[acyl-carrier-protein] transferase | 14-methyl-pentadecanoyl-ACP + CoA ⇌ acyl carrier protein + fa6coa,Iso-C16:0 CoA Isohexadecanoyl-CoA | cytosol | 2.3.1.180 | H640_RS03490 | -
IHPDCOATA: 15-methyl-hexa-decanoyl-ACP[acyl-carrier-protein] transferase | 15-methyl-hexa-decanoyl-ACP + CoA ⇌ acyl carrier protein + fa11coa, Iso-C17:0 CoA Isoheptadecanoyl-CoA | cytosol | 2.3.1.180 | H640_RS03490 | -
IPDCOATA: 13-methyl-tetra-decanoyl-ACP[acyl-carrier-protein] transferase | 13-methyl-tetra-decanoyl-ACP + CoA ⇌ acyl carrier protein + fa3coa,Iso-C15:0 CoA Isopentadecanoyl-CoA | cytosol | 2.3.1.180 | H640_RS03490 | -
ITDCOATA: 12-methyl-tridecanoyl-ACP[acyl-carrier-protein] transferase | 12-methyl-tridecanoyl-ACP + CoA ⇌ acyl carrier protein + fa1coa,Iso-C14:0 CoA Isotetradecanoyl-CoA | cytosol | 2.3.1.180 | H640_RS03490 | -
IVCOATA: 3-methylbutanoyl-CoA[acyl-carrier-protein] transferase | acyl carrier protein + Isovaleryl-CoA ⇌ 3-methylbutanoyl-ACP,isovaleryl-ACP + CoA | cytosol | 2.3.1.180 | H640_RS03490 | -
PMTCOATA: hexadecanoyl-ACP[acyl-carrier-protein] transferase | CoA + Palmitoyl-ACP (n-C16:0ACP) ⇌ acyl carrier protein + Palmitoyl-CoA (n-C16:0CoA) | cytosol | 2.3.1.180 | H640_RS03490 | -
STCOATA: stearyl-ACP[acyl-carrier-protein] transferase | CoA + Octadecanoyl-ACP (n-C18:0ACP) ⇌ acyl carrier protein + Stearoyl-CoA (n-C18:0CoA) | cytosol | 2.3.1.180 | H640_RS03490 | -
TDCOATA: tetradecanoyl-ACP[acyl-carrier-protein] transferase | CoA + Myristoyl-ACP (n-C14:0ACP) ⇌ acyl carrier protein + Tetradecanoyl-CoA (n-C14:0CoA) | cytosol | 2.3.1.180 | H640_RS03490 | -
ACOAAGPAT140: myristoyl-1-acylglycerol-3-phosphate O-acyltransferase | 1-tetradecanoyl-sn-glycerol 3-phosphate + Tetradecanoyl-CoA (n-C14:0CoA) → CoA + 1,2-ditetradecanoyl-sn-glycerol 3-phosphate | cytosol | 2.3.1.51 | H640_RS05560 or H640_RS05340 or H640_RS01870 or H640_RS09525 | -
DASYN140: CDP-diacylglycerol synthetase (n-C14:0) | CTP + H+ + 1,2-ditetradecanoyl-sn-glycerol 3-phosphate → CDP-1,2-ditetradecanoylglycerol + Diphosphate | cytosol | 2.7.7.41 | H640_RS03095 | -
PGSA140: Phosphatidylglycerol synthase (n-C14:0) | CDP-1,2-ditetradecanoylglycerol + Glycerol 3-phosphate → CMP + H+ + Phosphatidylglycerophosphate (ditetradecanoyl, n-C14:0) | cytosol | 2.7.8.5 | H640_RS03605 or H640_RS03905 or H640_RS03890 | -
ACOAAGPAT180: stearoyl-1-acylglycerol-3-phosphate O-acyltransferase | 1-octadecanoyl-sn-glycerol 3-phosphate + Stearoyl-CoA (n-C18:0CoA) → CoA + 1,2-dioctadecanoyl-sn-glycerol 3-phosphate | cytosol | 2.3.1.51 | H640_RS09525 or H640_RS01870 or H640_RS05340 or H640_RS05560 | -
DASYN180: CDP-diacylglycerol synthetase (n-C18:0) | CTP + H+ + 1,2-dioctadecanoyl-sn-glycerol 3-phosphate → CDP-1,2-dioctadecanoylglycerol + Diphosphate | cytosol | 2.7.7.41 | H640_RS03095 | -
PGSA180: Phosphatidylglycerol synthase (n-C18:0) | CDP-1,2-dioctadecanoylglycerol + Glycerol 3-phosphate → CMP + H+ + Phosphatidylglycerophosphate (dioctadecanoyl, n-C18:0) | cytosol | 2.7.8.5 | H640_RS03890 or H640_RS03605 or H640_RS03905 | -
PGPP180: phosphatidylglycerol phosphate phosphatase (n-C18:0) | H2O + Phosphatidylglycerophosphate (dioctadecanoyl, n-C18:0) → Phosphatidylglycerol (dioctadecanoyl, n-C18:0) + phosphate | cytosol | 3.1.3.27 | - | -
CLPNS180: stearoyl-cardiolipin synthase | 2 Phosphatidylglycerol (dioctadecanoyl, n-C18:0) ⇌ cardiolipin (tetraoctadecanoyl, n-C18:0) + Glycerol | cytosol | 2.7.8.- | - | -
CLPNSAI17: anteisoheptadecanoyl-cardiolipin synthase | 2 Phosphatidylglycerol (14-methyl-hexadecanoyl, anteiso-C17) ⇌ cardiolipin (14-methyl-hexadecanoyl, anteiso-C17) + Glycerol | cytosol | 2.7.8.- | - | -
CLPNSI17: isoheptadecanoyl-cardiolipin synthase | 2 Phosphatidylglycerol (15-methyl-hexadecanoyl, iso-C17) ⇌ cardiolipin (15-methyl-hexadecanoyl, iso-C17) + Glycerol | cytosol | 2.7.8.- | - | -
GLYK: Glycerol Kinase | ATP + Glycerol → ADP + Glycerol 3-phosphate + H+ | cytosol | 2.7.1.30 | H640_RS02095 | -
G3PATAI17: anteisoheptadecanoyl-glycerol-3-phosphate O-acyltransferase | fa12coa,Anteiso-C17:0 CoA Anteisoheptadecanoyl-CoA + Glycerol 3-phosphate → 1-anteisoheptadecanoyl-sn-glycerol 3-phosphate (14-methyl-hexadecanoyl, anteiso-C17) + CoA | cytosol | 2.3.1.15 | - | -
ACOAAGPATAI17: anteisoheptadecanoyl-1-acylglycerol-3-phosphate O-acyltransferase | 1-anteisoheptadecanoyl-sn-glycerol 3-phosphate (14-methyl-hexadecanoyl, anteiso-C17) + fa12coa,Anteiso-C17:0 CoA Anteisoheptadecanoyl-CoA → CoA + 1,2-dianteisoheptadecanoyl-sn-glycerol 3-phosphate (14-methyl-hexadecanoyl, anteiso-C17) | cytosol | 2.3.1.51 | H640_RS05340 or H640_RS05560 or H640_RS09525 or H640_RS01870 | -
DASYNAI17: anteisoheptadecanoyl-phosphatidate cytidylyltransferase | CTP + H+ + 1,2-dianteisoheptadecanoyl-sn-glycerol 3-phosphate (14-methyl-hexadecanoyl, anteiso-C17) → CDP-1,2-dianteisoheptadecanoylglycerol (14-methyl-hexadecanoyl, anteiso-C17) + Diphosphate | cytosol | 2.7.7.41 | H640_RS03095 | -
PGSAAI17: anteisoheptadecanoyl-CDPdiacylglycerolsn-glycerol-3-phosphate 3-phosphatidyltransferase | CDP-1,2-dianteisoheptadecanoylglycerol (14-methyl-hexadecanoyl, anteiso-C17) + Glycerol 3-phosphate → CMP + H+ + Phosphatidylglycerophosphate (14-methyl-hexadecanoyl, anteiso-C17) | cytosol | 2.7.8.5 | H640_RS03890 or H640_RS03905 or H640_RS03605 | -
PGPPAI17: anteisoheptadecanoyl-Phosphatidylglycerophosphate phosphohydrolase | H2O + Phosphatidylglycerophosphate (14-methyl-hexadecanoyl, anteiso-C17) → Phosphatidylglycerol (14-methyl-hexadecanoyl, anteiso-C17) + phosphate | cytosol | 3.1.3.27 | - | -
PSSAAI17: anteisoheptadecanoyl-CDPdiacylglycerol-serine O-phosphatidyltransferase | CDP-1,2-dianteisoheptadecanoylglycerol (14-methyl-hexadecanoyl, anteiso-C17) + L-serine → CMP + H+ + Phosphatidylserine (14-methyl-hexadecanoyl, anteiso-C17) | cytosol | 2.7.8.8 | - | -
PSDAI17: anteisoheptadecanoyl-phosphatidylserine decarboxylase | H+ + Phosphatidylserine (14-methyl-hexadecanoyl, anteiso-C17) → CO2 + Phosphatidylethanolamine (14-methyl-hexadecanoyl, anteiso-C17) | cytosol | 4.1.1.65 | - | -
PAAI17P: anteisoheptadecanoyl-phosphatidic acid phosphatase | H2O + 1,2-dianteisoheptadecanoyl-sn-glycerol 3-phosphate (14-methyl-hexadecanoyl, anteiso-C17) → 1,2-Dianteisoheptadecanoyl-sn-glycerol + phosphate | cytosol | 3.1.3.4 | - | -
AIHDUDPMG: anteisoheptadecanoyl-UDP-glucosyltransferase (monoglucosyl) | 1,2-Dianteisoheptadecanoyl-sn-glycerol + UDPglucose ⇌ H+ + Monoglucosyl-1,2 dianteisoheptadecanoylglycerol + UDP | cytosol | - | - | -
AIHDUPDG: anteisoheptadecanoyl-UDP-glucosyltransferase (diglucosyl) | Monoglucosyl-1,2 dianteisoheptadecanoylglycerol + UDPglucose ⇌ Diglucosyl-1,2 dianteisoheptadecanoylglycerol + H+ + UDP | cytosol | - | - | -
G3PATI17: isoheptadecanoyl-glycerol-3-phosphate O-acyltransferase | Glycerol 3-phosphate + fa11coa, Iso-C17:0 CoA Isoheptadecanoyl-CoA → 1-isoheptadecanoyl-sn-glycerol 3-phosphate (15-methyl-hexadecanoyl, iso-C17) + CoA | cytosol | 2.3.1.15 | - | -
ACOAAGPATI17: isoheptadecanoyl-1-acylglycerol-3-phosphate O-acyltransferase | 1-isoheptadecanoyl-sn-glycerol 3-phosphate (15-methyl-hexadecanoyl, iso-C17) + fa11coa, Iso-C17:0 CoA Isoheptadecanoyl-CoA → CoA + 1,2-diisoheptadecanoyl-sn-glycerol 3-phosphate (15-methyl-hexadecanoyl, iso-C17) | cytosol | 2.3.1.51 | H640_RS05340 or H640_RS05560 or H640_RS09525 or H640_RS01870 | -
DASYNI17: isoheptadecanoyl-phosphatidate cytidylyltransferase | CTP + H+ + 1,2-diisoheptadecanoyl-sn-glycerol 3-phosphate (15-methyl-hexadecanoyl, iso-C17) → CDP-1,2-diisoheptadecanoylglycerol (15-methyl-hexadecanoyl, iso-C17) + Diphosphate | cytosol | 2.7.7.41 | H640_RS03095 | -
PGSAI17: isoheptadecanoyl-CDPdiacylglycerolsn-glycerol-3-phosphate 3-phosphatidyltransferase | CDP-1,2-diisoheptadecanoylglycerol (15-methyl-hexadecanoyl, iso-C17) + Glycerol 3-phosphate → CMP + H+ + Phosphatidylglycerophosphate (15-methyl-hexadecanoyl, iso-C17) | cytosol | 2.7.8.5 | H640_RS03905 or H640_RS03605 or H640_RS03890 | -
PGPPI17: isoheptadecanoyl-Phosphatidylglycerophosphate phosphohydrolase | H2O + Phosphatidylglycerophosphate (15-methyl-hexadecanoyl, iso-C17) → Phosphatidylglycerol (15-methyl-hexadecanoyl, iso-C17) + phosphate | cytosol | 3.1.3.27 | - | -
PSSAI17: isoheptadecanoyl-CDPdiacylglycerol-serine O-phosphatidyltransferase | CDP-1,2-diisoheptadecanoylglycerol (15-methyl-hexadecanoyl, iso-C17) + L-serine → CMP + H+ + Phosphatidylserine (15-methyl-hexadecanoyl, iso-C17) | cytosol | 2.7.8.8 | - | -
PSDI17: isoheptadecanoyl-phosphatidylserine decarboxylase | H+ + Phosphatidylserine (15-methyl-hexadecanoyl, iso-C17) → CO2 + Phosphatidylethanolamine (15-methyl-hexadecanoyl, iso-C17) | cytosol | 4.1.1.65 | - | -
PAI17P: isoheptadecanoyl-phosphatidic acid phosphatase | H2O + 1,2-diisoheptadecanoyl-sn-glycerol 3-phosphate (15-methyl-hexadecanoyl, iso-C17) → 1,2-Diisoheptadecanoyl-sn-glycerol + phosphate | cytosol | 3.1.3.4 | - | -
G3PCT: glycerol-3-phosphate cytidylyltransferase | CTP + Glycerol 3-phosphate + H+ → CDPglycerol + Diphosphate | cytosol | 2.7.7.39 | - | -
G3PD1: Glycerol-3-Phosphate Dehydrogenase (NAD) | Glycerol 3-phosphate + NAD+ ⇌ Dihydroxyacetone phosphate + H+ + NADH | cytosol | 1.1.1.94 | - | -
G3PD5: glycerol-3-phosphate dehydrogenase (ubiquinone-8) | Glycerol 3-phosphate + Ubiquinone-8 → Dihydroxyacetone phosphate + Ubiquinol-8 | cytosol | 1.1.99.5 | H640_RS01905 and H640_RS01900 | -
G3PD6: glycerol-3-phosphate dehydrogenase (menaquinone-8) | Glycerol 3-phosphate + Menaquinone 8 → Dihydroxyacetone phosphate + Menaquinol 8 | cytosol | 1.1.99.5 | H640_RS01900 and H640_RS01905 | -
G3PD7: glycerol-3-phosphate dehydrogenase (demethylmenaquinone-8) | 2-Demethylmenaquinone 8 + Glycerol 3-phosphate → 2-Demethylmenaquinol 8 + Dihydroxyacetone phosphate | cytosol | 1.1.99.5 | H640_RS01905 and H640_RS01900 | -
G3PD8i: glycerol 3 phosphate dehydrogenase FAD irreversible | FAD + Glycerol 3-phosphate → Dihydroxyacetone phosphate + FADH2 | cytosol | - | H640_RS01900 or H640_RS01905 | -
PGSA120: Phosphatidylglycerol synthase (n-C12:0) | CDP-1,2-didodecanoylglycerol + Glycerol 3-phosphate → CMP + H+ + Phosphatidylglycerophosphate (didodecanoyl, n-C12:0) | cytosol | 2.7.8.5 | H640_RS03905 or H640_RS03605 or H640_RS03890 | -
PGSA141: Phosphatidylglycerol synthase (n-C14:1) | CDP-1,2-ditetradec-7-enoylglycerol + Glycerol 3-phosphate → CMP + H+ + Phosphatidylglycerophosphate (ditetradec-7-enoyl, n-C14:1) | cytosol | 2.7.8.5 | H640_RS03605 or H640_RS03905 or H640_RS03890 | -
PGSA160: Phosphatidylglycerol synthase (n-C16:0) | CDP-1,2-dihexadecanoylglycerol + Glycerol 3-phosphate → CMP + H+ + Phosphatidylglycerophosphate (dihexadecanoyl, n-C16:0) | cytosol | 2.7.8.5 | H640_RS03605 or H640_RS03905 or H640_RS03890 | -
PGSA161: Phosphatidylglycerol synthase (n-C16:1) | CDP-1,2-dihexadec-9-enoylglycerol + Glycerol 3-phosphate → CMP + H+ + Phosphatidylglycerophosphate (dihexadec-9-enoyl, n-C16:1) | cytosol | 2.7.8.5 | H640_RS03905 or H640_RS03605 or H640_RS03890 | -
PGSA181: Phosphatidylglycerol synthase (n-C18:1) | CDP-1,2-dioctadec-11-enoylglycerol + Glycerol 3-phosphate → CMP + H+ + Phosphatidylglycerophosphate (dioctadec-11-enoyl, n-C18:1) | cytosol | 2.7.8.5 | H640_RS03605 or H640_RS03905 or H640_RS03890 | -
PGSAAI15: anteisopentadecanoyl-CDPdiacylglycerolsn-glycerol-3-phosphate 3-phosphatidyltransferase | CDP-1,2-dianteisopentadecanoylglycerol (12-methyl-tetradecanoyl, anteiso-C15) + Glycerol 3-phosphate → CMP + H+ + Phosphatidylglycerophosphate (12-methyl-tetradecanoyl, anteiso-C15) | cytosol | 2.7.8.5 | H640_RS03905 or H640_RS03605 or H640_RS03890 | -
PGSAI14: isotetradecanoyl-CDPdiacylglycerolsn-glycerol-3-phosphate 3-phosphatidyltransferase | CDP-1,2-diisotetradecanoylglycerol (12-methyl-tridecanoyl, iso-C14) + Glycerol 3-phosphate → CMP + H+ + Phosphatidylglycerophosphate (12-methyltridecanoyl, iso-C14) | cytosol | 2.7.8.5 | H640_RS03890 or H640_RS03905 or H640_RS03605 | -
PGSAI15: isopentadecanoyl-CDPdiacylglycerolsn-glycerol-3-phosphate 3-phosphatidyltransferase | CDP-1,2-diisopentadecanoylglycerol (13-methyl-tetradecanoyl, iso-C15) + Glycerol 3-phosphate → CMP + H+ + Phosphatidylglycerophosphate (13-methyltetradecanoyl, iso-C15) | cytosol | 2.7.8.5 | H640_RS03890 or H640_RS03905 or H640_RS03605 | -
PGSAI16: isohexadecanoyl-CDPdiacylglycerolsn-glycerol-3-phosphate 3-phosphatidyltransferase | CDP-1,2-diisohexadecanoylglycerol (14-methyl-pentadecanoyl, iso-C16) + Glycerol 3-phosphate → CMP + H+ + Phosphatidylglycerophosphate (14-methylpentadecanoyl, iso-C16) | cytosol | 2.7.8.5 | H640_RS03605 or H640_RS03905 or H640_RS03890 | -
PSSA180: Phosphatidylserine syntase (n-C18:0) | CDP-1,2-dioctadecanoylglycerol + L-serine → CMP + H+ + phosphatidylserine (dioctadecanoyl, n-C18:0) | cytosol | 2.7.8.8 | - | -
PSD180: Phosphatidylserine decarboxylase (n-C18:0) | H+ + phosphatidylserine (dioctadecanoyl, n-C18:0) → CO2 + phosphatidylethanolamine (dioctadecanoyl, n-C18:0) | cytosol | 4.1.1.65 | - | -
ACOAAGPAT160: palmitoyl-1-acylglycerol-3-phosphate O-acyltransferase | 1-hexadecanoyl-sn-glycerol 3-phosphate + Palmitoyl-CoA (n-C16:0CoA) → CoA + 1,2-dihexadecanoyl-sn-glycerol 3-phosphate | cytosol | 2.3.1.51 | H640_RS05340 or H640_RS05560 or H640_RS09525 or H640_RS01870 | -
DASYN160: CDP-diacylglycerol synthetase (n-C16:0) | CTP + H+ + 1,2-dihexadecanoyl-sn-glycerol 3-phosphate → CDP-1,2-dihexadecanoylglycerol + Diphosphate | cytosol | 2.7.7.41 | H640_RS03095 | -
ACOAAGPATI14: isotetradecanoyl-1-acylglycerol-3-phosphate O-acyltransferase | 1-isotetradecanoyl-sn-glycerol 3-phosphate (12-methyl-tridecanoyl, iso-C14) + fa1coa,Iso-C14:0 CoA Isotetradecanoyl-CoA → CoA + H+ + 1,2-diisotetradecanoyl-sn-glycerol 3-phosphate (12-methyl-tridecanoyl, iso-C14) | cytosol | 2.3.1.51 | H640_RS05560 or H640_RS05340 or H640_RS01870 or H640_RS09525 | -
DASYNI14: isotetradecanoyl-phosphatidate cytidylyltransferase | CTP + H+ + 1,2-diisotetradecanoyl-sn-glycerol 3-phosphate (12-methyl-tridecanoyl, iso-C14) → CDP-1,2-diisotetradecanoylglycerol (12-methyl-tridecanoyl, iso-C14) + Diphosphate | cytosol | 2.7.7.41 | H640_RS03095 | -
ACOAAGPATI15: isopentadecanoyl-1-acylglycerol-3-phosphate O-acyltransferase | 1-isopentadecanoyl-sn-glycerol 3-phosphate (13-methyl-tetradecanoyl, iso-C15) + fa3coa,Iso-C15:0 CoA Isopentadecanoyl-CoA → CoA + H+ + 1,2-diisopentadecanoyl-sn-glycerol 3-phosphate (13-methyl-tetradecanoyl, iso-C15) | cytosol | 2.3.1.51 | H640_RS09525 or H640_RS01870 or H640_RS05340 or H640_RS05560 | -
DASYNI15: isopentadecanoyl-phosphatidate cytidylyltransferase | CTP + H+ + 1,2-diisopentadecanoyl-sn-glycerol 3-phosphate (13-methyl-tetradecanoyl, iso-C15) → CDP-1,2-diisopentadecanoylglycerol (13-methyl-tetradecanoyl, iso-C15) + Diphosphate | cytosol | 2.7.7.41 | H640_RS03095 | -
ACOAAGPATI16: isohexadecanoyl-1-acylglycerol-3-phosphate O-acyltransferase | 1-isohexadecanoyl-sn-glycerol 3-phosphate (14-methyl-pentadecanoyl, iso-C16) + fa6coa,Iso-C16:0 CoA Isohexadecanoyl-CoA → CoA + H+ + 1,2-diisohexadecanoyl-sn-glycerol 3-phosphate (14-methyl-pentadecanoyl, iso-C16) | cytosol | 2.3.1.51 | H640_RS05560 or H640_RS05340 or H640_RS01870 or H640_RS09525 | -
DASYNI16: isohexadecanoyl-phosphatidate cytidylyltransferase | CTP + H+ + 1,2-diisohexadecanoyl-sn-glycerol 3-phosphate (14-methyl-pentadecanoyl, iso-C16) → CDP-1,2-diisohexadecanoylglycerol (14-methyl-pentadecanoyl, iso-C16) + Diphosphate | cytosol | 2.7.7.41 | H640_RS03095 | -
ACOAAGPATAI15: anteisopentadecanoyl-1-acylglycerol-3-phosphate O-acyltransferase | 1-anteisopentadecanoyl-sn-glycerol 3-phosphate (12-methyl-tetradecanoyl, anteiso-C15) + fa4coa,Anteiso-C15:0 CoA Anteisopentadecanoyl-CoA → CoA + H+ + 1,2-dianteisopentadecanoyl-sn-glycerol 3-phosphate (12-methyl-tetradecanoyl, anteiso-C15) | cytosol | 2.3.1.51 | H640_RS09525 or H640_RS01870 or H640_RS05340 or H640_RS05560 | -
DASYNAI15: anteisopentadecanoyl-phosphatidate cytidylyltransferase | CTP + H+ + 1,2-dianteisopentadecanoyl-sn-glycerol 3-phosphate (12-methyl-tetradecanoyl, anteiso-C15) → CDP-1,2-dianteisopentadecanoylglycerol (12-methyl-tetradecanoyl, anteiso-C15) + Diphosphate | cytosol | 2.7.7.41 | H640_RS03095 | -
DASYN120: CDP-diacylglycerol synthetase (n-C12:0) | CTP + H+ + 1,2-didodecanoyl-sn-glycerol 3-phosphate → CDP-1,2-didodecanoylglycerol + Diphosphate | cytosol | 2.7.7.41 | H640_RS03095 | -
AGPAT140: 1-tetradecanoyl-sn-glycerol 3-phosphate O-acyltransferase (n-C14:0) | 1-tetradecanoyl-sn-glycerol 3-phosphate + Myristoyl-ACP (n-C14:0ACP) → acyl carrier protein + 1,2-ditetradecanoyl-sn-glycerol 3-phosphate | cytosol | 2.3.1.51 | H640_RS01870 or H640_RS09525 or H640_RS05560 or H640_RS05340 | -
AGPAT141: 1-tetradec-7-enoyl-sn-glycerol 3-phosphate O-acyltransferase (n-C14:1) | 1-tetradec-7-enoyl-sn-glycerol 3-phosphate + cis-tetradec-7-enoyl-[acyl-carrier protein] (n-C14:1) → acyl carrier protein + 1,2-ditetradec-7-enoyl-sn-glycerol 3-phosphate | cytosol | 2.3.1.51 | H640_RS09525 or H640_RS01870 or H640_RS05340 or H640_RS05560 | -
DASYN141: CDP-diacylglycerol synthetase (n-C14:1) | CTP + H+ + 1,2-ditetradec-7-enoyl-sn-glycerol 3-phosphate → CDP-1,2-ditetradec-7-enoylglycerol + Diphosphate | cytosol | 2.7.7.41 | H640_RS03095 | -
AGPAT160: 1-hexadecanoyl-sn-glycerol 3-phosphate O-acyltransferase (n-C16:0) | 1-hexadecanoyl-sn-glycerol 3-phosphate + Palmitoyl-ACP (n-C16:0ACP) → acyl carrier protein + 1,2-dihexadecanoyl-sn-glycerol 3-phosphate | cytosol | 2.3.1.51 | H640_RS09525 or H640_RS01870 or H640_RS05340 or H640_RS05560 | -
AGPAT161: 1-hexadec-7-enoyl-sn-glycerol 3-phosphate O-acyltransferase (n-C16:1) | 1-hexadec-9-enoyl-sn-glycerol 3-phosphate + cis-hexadec-9-enoyl-[acyl-carrier protein] (n-C16:1) → acyl carrier protein + 1,2-dihexadec-9-enoyl-sn-glycerol 3-phosphate | cytosol | 2.3.1.51 | H640_RS09525 or H640_RS01870 or H640_RS05340 or H640_RS05560 | -
DASYN161: CDP-diacylglycerol synthetase (n-C16:1) | CTP + H+ + 1,2-dihexadec-9-enoyl-sn-glycerol 3-phosphate → CDP-1,2-dihexadec-9-enoylglycerol + Diphosphate | cytosol | 2.7.7.41 | H640_RS03095 | -
AGPAT180: 1-octadecanoyl-sn-glycerol 3-phosphate O-acyltransferase (n-C18:0) | 1-octadecanoyl-sn-glycerol 3-phosphate + Octadecanoyl-ACP (n-C18:0ACP) → acyl carrier protein + 1,2-dioctadecanoyl-sn-glycerol 3-phosphate | cytosol | 2.3.1.51 | H640_RS01870 or H640_RS09525 or H640_RS05560 or H640_RS05340 | -
AGPAT181: 1-octadec-7-enoyl-sn-glycerol 3-phosphate O-acyltransferase (n-C18:1) | 1-octadec-11-enoyl-sn-glycerol 3-phosphate + cis-octadec-11-enoyl-[acyl-carrier protein] (n-C18:1) → acyl carrier protein + 1,2-dioctadec-11-enoyl-sn-glycerol 3-phosphate | cytosol | 2.3.1.51 | H640_RS01870 or H640_RS09525 or H640_RS05560 or H640_RS05340 | -
DASYN181: CDP-diacylglycerol synthetase (n-C18:1) | CTP + H+ + 1,2-dioctadec-11-enoyl-sn-glycerol 3-phosphate → CDP-1,2-dioctadec-11-enoylglycerol + Diphosphate | cytosol | 2.7.7.41 | H640_RS03095 | -
APAT: apolipoprotein N acyl transferase | Acetyl-CoA + H2O + 2,3,4,5-Tetrahydrodipicolinate ⇌ N Acetyl L 2 amino 6 oxopimelate + CoA | cytosol | 2.3.1.- | H640_RS02650 | -
CHCOAL: 6-carboxyhexanoate-CoA ligase | ATP + CoA + Pimelate → AMP + Pimeloyl-CoA + Diphosphate | cytosol | 6.2.1.14 | H640_RS01460 | -
DAGK180: diacylglycerol kinase (n-C18:0) | 1,2-Diacyl-sn-glycerol (dioctadecanoyl, n-C18:0) + ATP → ADP + H+ + 1,2-dioctadecanoyl-sn-glycerol 3-phosphate | cytosol | 2.7.1.107 | - | -
GPDDA1: Glycerophosphodiester Phosphodiesterase (Glycerophosphocholine) | sn-Glycero-3-phosphocholine + H2O → Choline + Glycerol 3-phosphate + H+ | cytosol | 3.1.4.2, 3.1.4.46 | H640_RS04060 or H640_RS01625 | -
LPLIPAL1A120: Lysophospholipase L1 (2-acylglycerophosphotidate, n-C12:0) | 1-acyl-sn-glycerol 3-phosphate(2-) + H2O → laurate + Glycerol 3-phosphate + H+ | cytosol | 3.1.1.5 | H640_RS07875 or H640_RS06885 or H640_RS00750 | -
LPLIPAL1A140: Lysophospholipase L1 (2-acylglycerophosphotidate, n-C14:0) | 1-tetradecanoyl-sn-glycerol 3-phosphate + H2O → Glycerol 3-phosphate + H+ + tetradecanoate (n-C14:0) | cytosol | 3.1.1.5 | H640_RS00750 or H640_RS07875 or H640_RS06885 | -
LPLIPAL1A141: Lysophospholipase L1 (2-acylglycerophosphotidate, n-C14:1) | 1-tetradec-7-enoyl-sn-glycerol 3-phosphate + H2O → Glycerol 3-phosphate + H+ + tetradecenoate (n-C14:1) | cytosol | 3.1.1.5 | H640_RS07875 or H640_RS00750 or H640_RS06885 | -
LPLIPAL1A160: Lysophospholipase L1 (2-acylglycerophosphotidate, n-C16:0) | 1-hexadecanoyl-sn-glycerol 3-phosphate + H2O → Glycerol 3-phosphate + H+ + Hexadecanoate (n-C16:0) | cytosol | 3.1.1.5 | H640_RS00750 or H640_RS07875 or H640_RS06885 | -
LPLIPAL1A161: Lysophospholipase L1 (2-acylglycerophosphotidate, n-C16:1) | 1-hexadec-9-enoyl-sn-glycerol 3-phosphate + H2O → Glycerol 3-phosphate + H+ + Hexadecenoate (n-C16:1) | cytosol | 3.1.1.5 | H640_RS07875 or H640_RS00750 or H640_RS06885 | -
LPLIPAL1A180: Lysophospholipase L1 (2-acylglycerophosphotidate, n-C18:0) | 1-octadecanoyl-sn-glycerol 3-phosphate + H2O → Glycerol 3-phosphate + H+ + octadecanoate (n-C18:0) | cytosol | 3.1.1.5 | H640_RS07875 or H640_RS00750 or H640_RS06885 | -
LPLIPAL1A181: Lysophospholipase L1 (2-acylglycerophosphotidate, n-C18:1) | 1-octadec-11-enoyl-sn-glycerol 3-phosphate + H2O → Glycerol 3-phosphate + H+ + octadecenoate (n-C18:1) | cytosol | 3.1.1.5 | H640_RS07875 or H640_RS00750 or H640_RS06885 | -
LPLIPAL1E120: Lysophospholipase L1 (2-acylglycerophosphoethanolamine, n-C12:0) | 1-Acyl-sn-glycero-3-phosphoethanolamine (n-C12:0) + H2O → laurate + sn-Glycero-3-phosphoethanolamine + H+ | cytosol | 3.1.1.5 | H640_RS00750 or H640_RS07875 or H640_RS06885 | -
GPDDA2: Glycerophosphodiester phosphodiesterase (Glycerophosphoethanolamine) | sn-Glycero-3-phosphoethanolamine + H2O → Ethanolamine + Glycerol 3-phosphate + H+ | cytosol | 3.1.4.46 | H640_RS04060 or H640_RS01625 | -
LPLIPAL1E140: Lysophospholipase L1 (2-acylglycerophosphoethanolamine, n-C14:0) | 1-Acyl-sn-glycero-3-phosphoethanolamine (n-C14:0) + H2O → sn-Glycero-3-phosphoethanolamine + H+ + tetradecanoate (n-C14:0) | cytosol | 3.1.1.5 | H640_RS06885 or H640_RS07875 or H640_RS00750 | -
LPLIPAL1E141: Lysophospholipase L1 (2-acylglycerophosphoethanolamine, n-C14:1) | 1-Acyl-sn-glycero-3-phosphoethanolamine (n-C14:1) + H2O → sn-Glycero-3-phosphoethanolamine + H+ + tetradecenoate (n-C14:1) | cytosol | 3.1.1.5 | H640_RS07875 or H640_RS00750 or H640_RS06885 | -
LPLIPAL1E160: Lysophospholipase L1 (2-acylglycerophosphoethanolamine, n-C16:0) | 1-Acyl-sn-glycero-3-phosphoethanolamine (n-C16:0) + H2O → sn-Glycero-3-phosphoethanolamine + H+ + Hexadecanoate (n-C16:0) | cytosol | 3.1.1.5 | H640_RS06885 or H640_RS07875 or H640_RS00750 | -
LPLIPAL1E161: Lysophospholipase L1 (2-acylglycerophosphoethanolamine, n-C16:1) | 1-Acyl-sn-glycero-3-phosphoethanolamine (n-C16:1) + H2O → sn-Glycero-3-phosphoethanolamine + H+ + Hexadecenoate (n-C16:1) | cytosol | 3.1.1.5 | H640_RS07875 or H640_RS06885 or H640_RS00750 | -
LPLIPAL1E180: Lysophospholipase L1 (2-acylglycerophosphoethanolamine, n-C18:0) | 1-Acyl-sn-glycero-3-phosphoethanolamine (n-C18:0) + H2O → sn-Glycero-3-phosphoethanolamine + H+ + octadecanoate (n-C18:0) | cytosol | 3.1.1.5 | H640_RS06885 or H640_RS07875 or H640_RS00750 | -
LPLIPAL1E181: Lysophospholipase L1 (2-acylglycerophosphoethanolamine, n-C18:1) | 1-Acyl-sn-glycero-3-phosphoethanolamine (n-C18:1) + H2O → sn-Glycero-3-phosphoethanolamine + H+ + octadecenoate (n-C18:1) | cytosol | 3.1.1.5 | H640_RS07875 or H640_RS06885 or H640_RS00750 | -
LPLIPAL1G120: Lysophospholipase L1 (2-acylglycerophosphoglycerol, n-C12:0) | 1-Acyl-sn-glycero-3-phosphoglycerol (n-C12:0) + H2O → laurate + Glycerophosphoglycerol + H+ | cytosol | 3.1.1.5 | H640_RS07875 or H640_RS00750 or H640_RS06885 | -
GPDDA4: Glycerophosphodiester phosphodiesterase (Glycerophosphoglycerol) | Glycerophosphoglycerol + H2O → Glycerol 3-phosphate + Glycerol + H+ | cytosol | 3.1.4.46 | H640_RS01625 or H640_RS04060 | -
LPLIPAL1G140: Lysophospholipase L1 (2-acylglycerophosphoglycerol, n-C14:0) | 1-Acyl-sn-glycero-3-phosphoglycerol (n-C14:0) + H2O → Glycerophosphoglycerol + H+ + tetradecanoate (n-C14:0) | cytosol | 3.1.1.5 | H640_RS07875 or H640_RS00750 or H640_RS06885 | -
LPLIPAL1G141: Lysophospholipase L1 (2-acylglycerophosphoglycerol, n-C14:1) | 1-Acyl-sn-glycero-3-phosphoglycerol (n-C14:1) + H2O → Glycerophosphoglycerol + H+ + tetradecenoate (n-C14:1) | cytosol | 3.1.1.5 | H640_RS07875 or H640_RS00750 or H640_RS06885 | -
LPLIPAL1G160: Lysophospholipase L1 (2-acylglycerophosphoglycerol, n-C16:0) | 1-Acyl-sn-glycero-3-phosphoglycerol (n-C16:0) + H2O → Glycerophosphoglycerol + H+ + Hexadecanoate (n-C16:0) | cytosol | 3.1.1.5 | H640_RS07875 or H640_RS00750 or H640_RS06885 | -
LPLIPAL1G161: Lysophospholipase L1 (2-acylglycerophosphoglycerol, n-C16:1) | 1-Acyl-sn-glycero-3-phosphoglycerol (n-C16:1) + H2O → Glycerophosphoglycerol + H+ + Hexadecenoate (n-C16:1) | cytosol | 3.1.1.5 | H640_RS06885 or H640_RS07875 or H640_RS00750 | -
LPLIPAL1G180: Lysophospholipase L1 (2-acylglycerophosphoglycerol, n-C18:0) | 1-Acyl-sn-glycero-3-phosphoglycerol (n-C18:0) + H2O → Glycerophosphoglycerol + H+ + octadecanoate (n-C18:0) | cytosol | 3.1.1.5 | H640_RS00750 or H640_RS07875 or H640_RS06885 | -
LPLIPAL1G181: Lysophospholipase L1 (2-acylglycerophosphoglycerol, n-C18:1) | 1-Acyl-sn-glycero-3-phosphoglycerol (n-C18:1) + H2O → Glycerophosphoglycerol + H+ + octadecenoate (n-C18:1) | cytosol | 3.1.1.5 | H640_RS00750 or H640_RS07875 or H640_RS06885 | -
LPLIPAL2A120: Lysophospholipase L2 (2-acylglycerophosphotidate, n-C12:0) | 2-dodecanoyl-sn-glycerol 3-phosphate + H2O → laurate + Glycerol 3-phosphate + 2 H+ | cytosol | 3.1.1.5 | H640_RS07875 or H640_RS06885 or H640_RS00750 | -
LPLIPAL2A140: Lysophospholipase L2 (2-acylglycerophosphotidate, n-C14:0) | 2-tetradecanoyl-sn-glycerol 3-phosphate + H2O → Glycerol 3-phosphate + 2 H+ + tetradecanoate (n-C14:0) | cytosol | 3.1.1.5 | H640_RS07875 or H640_RS00750 or H640_RS06885 | -
LPLIPAL2A141: Lysophospholipase L2 (2-acylglycerophosphotidate, n-C14:1) | 2-tetradec-7-enoyl-sn-glycerol 3-phosphate + H2O → Glycerol 3-phosphate + 2 H+ + tetradecenoate (n-C14:1) | cytosol | 3.1.1.5 | H640_RS00750 or H640_RS07875 or H640_RS06885 | -
LPLIPAL2A160: Lysophospholipase L2 (2-acylglycerophosphotidate, n-C16:0) | 2-hexadecanoyl-sn-glycerol 3-phosphate + H2O → Glycerol 3-phosphate + 2 H+ + Hexadecanoate (n-C16:0) | cytosol | 3.1.1.5 | H640_RS07875 or H640_RS00750 or H640_RS06885 | -
LPLIPAL2A161: Lysophospholipase L2 (2-acylglycerophosphotidate, n-C16:1) | 2-hexadec-9-enoyl-sn-glycerol 3-phosphate + H2O → Glycerol 3-phosphate + 2 H+ + Hexadecenoate (n-C16:1) | cytosol | 3.1.1.5 | H640_RS06885 or H640_RS07875 or H640_RS00750 | -
LPLIPAL2A180: Lysophospholipase L2 (2-acylglycerophosphotidate, n-C18:0) | 2-octadecanoyl-sn-glycerol 3-phosphate + H2O → Glycerol 3-phosphate + 2 H+ + octadecanoate (n-C18:0) | cytosol | 3.1.1.5 | H640_RS06885 or H640_RS07875 or H640_RS00750 | -
LPLIPAL2A181: Lysophospholipase L2 (2-acylglycerophosphotidate, n-C18:1) | 2-octadec-11-enoyl-sn-glycerol 3-phosphate + H2O → Glycerol 3-phosphate + 2 H+ + octadecenoate (n-C18:1) | cytosol | 3.1.1.5 | H640_RS00750 or H640_RS07875 or H640_RS06885 | -
LPLIPAL2E120: Lysophospholipase L2 (2-acylglycerophosphoethanolamine, n-C12:0) | 2-Acyl-sn-glycero-3-phosphoethanolamine (n-C12:0) + H2O → laurate + sn-Glycero-3-phosphoethanolamine + H+ | cytosol | 3.1.1.5 | H640_RS07875 or H640_RS00750 or H640_RS06885 | -
LPLIPAL2E140: Lysophospholipase L2 (2-acylglycerophosphoethanolamine, n-C14:0) | 2-Acyl-sn-glycero-3-phosphoethanolamine (n-C14:0) + H2O → sn-Glycero-3-phosphoethanolamine + H+ + tetradecanoate (n-C14:0) | cytosol | 3.1.1.5 | H640_RS07875 or H640_RS06885 or H640_RS00750 | -
LPLIPAL2E141: Lysophospholipase L2 (2-acylglycerophosphoethanolamine, n-C14:1) | 2-Acyl-sn-glycero-3-phosphoethanolamine (n-C14:1) + H2O → sn-Glycero-3-phosphoethanolamine + H+ + tetradecenoate (n-C14:1) | cytosol | 3.1.1.5 | H640_RS06885 or H640_RS07875 or H640_RS00750 | -
LPLIPAL2E160: Lysophospholipase L2 (2-acylglycerophosphoethanolamine, n-C16:0) | 2-Acyl-sn-glycero-3-phosphoethanolamine (n-C16:0) + H2O → sn-Glycero-3-phosphoethanolamine + H+ + Hexadecanoate (n-C16:0) | cytosol | 3.1.1.5 | H640_RS06885 or H640_RS07875 or H640_RS00750 | -
LPLIPAL2E161: Lysophospholipase L2 (2-acylglycerophosphoethanolamine, n-C16:1) | 2-Acyl-sn-glycero-3-phosphoethanolamine (n-C16:1) + H2O → sn-Glycero-3-phosphoethanolamine + H+ + Hexadecenoate (n-C16:1) | cytosol | 3.1.1.5 | H640_RS07875 or H640_RS06885 or H640_RS00750 | -
LPLIPAL2E180: Lysophospholipase L2 (2-acylglycerophosphoethanolamine, n-C18:0) | 2-Acyl-sn-glycero-3-phosphoethanolamine (n-C18:0) + H2O → sn-Glycero-3-phosphoethanolamine + H+ + octadecanoate (n-C18:0) | cytosol | 3.1.1.5 | H640_RS00750 or H640_RS07875 or H640_RS06885 | -
LPLIPAL2E181: Lysophospholipase L2 (2-acylglycerophosphoethanolamine, n-C18:1) | 2-Acyl-sn-glycero-3-phosphoethanolamine (n-C18:1) + H2O → sn-Glycero-3-phosphoethanolamine + H+ + octadecenoate (n-C18:1) | cytosol | 3.1.1.5 | H640_RS07875 or H640_RS06885 or H640_RS00750 | -
LPLIPAL2G120: Lysophospholipase L2 (2-acylglycerophosphoglycerol, n-C12:0) | 2-Acyl-sn-glycero-3-phosphoglycerol (n-C12:0) + H2O → laurate + Glycerophosphoglycerol + H+ | cytosol | 3.1.1.5 | H640_RS07875 or H640_RS06885 or H640_RS00750 | -
LPLIPAL2G140: Lysophospholipase L2 (2-acylglycerophosphoglycerol, n-C14:0) | 2-Acyl-sn-glycero-3-phosphoglycerol (n-C14:0) + H2O → Glycerophosphoglycerol + H+ + tetradecanoate (n-C14:0) | cytosol | 3.1.1.5 | H640_RS07875 or H640_RS00750 or H640_RS06885 | -
LPLIPAL2G141: Lysophospholipase L2 (2-acylglycerophosphoglycerol, n-C14:1) | 2-Acyl-sn-glycero-3-phosphoglycerol (n-C14:1) + H2O → Glycerophosphoglycerol + H+ + tetradecenoate (n-C14:1) | cytosol | 3.1.1.5 | H640_RS00750 or H640_RS07875 or H640_RS06885 | -
LPLIPAL2G160: Lysophospholipase L2 (2-acylglycerophosphoglycerol, n-C16:0) | 2-Acyl-sn-glycero-3-phosphoglycerol (n-C16:0) + H2O → Glycerophosphoglycerol + H+ + Hexadecanoate (n-C16:0) | cytosol | 3.1.1.5 | H640_RS07875 or H640_RS00750 or H640_RS06885 | -
LPLIPAL2G161: Lysophospholipase L2 (2-acylglycerophosphoglycerol, n-C16:1) | 2-Acyl-sn-glycero-3-phosphoglycerol (n-C16:1) + H2O → Glycerophosphoglycerol + H+ + Hexadecenoate (n-C16:1) | cytosol | 3.1.1.5 | H640_RS06885 or H640_RS07875 or H640_RS00750 | -
LPLIPAL2G180: Lysophospholipase L2 (2-acylglycerophosphoglycerol, n-C18:0) | 2-Acyl-sn-glycero-3-phosphoglycerol (n-C18:0) + H2O → Glycerophosphoglycerol + H+ + octadecanoate (n-C18:0) | cytosol | 3.1.1.5 | H640_RS07875 or H640_RS06885 or H640_RS00750 | -
LPLIPAL2G181: Lysophospholipase L2 (2-acylglycerophosphoglycerol, n-C18:1) | 2-Acyl-sn-glycero-3-phosphoglycerol (n-C18:1) + H2O → Glycerophosphoglycerol + H+ + octadecenoate (n-C18:1) | cytosol | 3.1.1.5 | H640_RS00750 or H640_RS07875 or H640_RS06885 | -